One subsystem of GCA_029023785.1 (dienerlab/2026_strain_course), a genome-scale metabolic model of an organism or community that the file does not name: 3 reactions and 2 genes.

reaction | equation | compartment | EC | gene rule | PMID
malonyl-CoA carboxy-lyase (acetyl-CoA-forming) | H+ + Malonyl-CoA -> CO2 + Acetyl-CoA | cytosol | 4.1.1.9 | CP118955_1_1674 or CP118955_1_292 | -
Methylmalonyl-CoA carboxy-lyase | Methylmalonyl-CoA -> CO2 + Propionyl-CoA | cytosol | 4.1.1.9 | CP118955_1_1674 or CP118955_1_292 | -
methylmalonyl-CoA carboxy-lyase | H+ + L-methylmalonyl-CoA -> CO2 + Propionyl-CoA | cytosol | 4.1.1.9 | CP118955_1_1674 or CP118955_1_292 | -

Genes: CP118955_1_1674, CP118955_1_292

Subsystem: tetracenomycin C biosynthesis